# Carbon metabolism - Bifidobacterium dentium Bd1
KEGG pathway bde01200
Organism: Bifidobacterium dentium Bd1 (Prokaryotes > Bacteria > Actinomycetota > Bifidobacterium)
Projected from a reference pathway through KEGG orthologs, so not all of it need apply to this organism.
Class: Pathway map

Pentose phosphate pathway (Pentose phosphate cycle) (module M00004, complete in this genome)
(1) beta-D-Glucose 6-phosphate => D-Glucono-1,5-lactone 6-phosphate. beta-D-Glucose 6-phosphate + NADP+ <=> D-Glucono-1,5-lactone 6-phosphate + NADPH + H+ (R02736, EC 1.1.1.363, 1.1.1.49). Catalysed by glucose-6-phosphate 1-dehydrogenase: zwf (BDP_0850). Alternatively: beta-D-Glucose 6-phosphate + NAD+ <=> D-Glucono-1,5-lactone 6-phosphate + NADH + H+ (R10907, EC 1.1.1.363). Catalysed by glucose-6-phosphate 1-dehydrogenase: zwf.
(2) D-Glucono-1,5-lactone 6-phosphate => 6-Phospho-D-gluconate. D-Glucono-1,5-lactone 6-phosphate + H2O <=> 6-Phospho-D-gluconate (R02035, EC 3.1.1.31). Catalysed by 6-phosphogluconolactonase: pgl (BDP_0848).
(3) 6-Phospho-D-gluconate => D-Ribulose 5-phosphate. 6-Phospho-D-gluconate + NADP+ <=> D-Ribulose 5-phosphate + CO2 + NADPH + H+ (R01528, EC 1.1.1.44). Catalysed by 6-phosphogluconate dehydrogenase: gnt (BDP_0295), gnt (BDP_0847). Alternatively: 6-Phospho-D-gluconate + NAD+ <=> D-Ribulose 5-phosphate + CO2 + NADH + H+ (R10221, EC 1.1.1.343). Catalysed by 6-phosphogluconate dehydrogenase: gnt.
(4) D-Ribulose 5-phosphate <=> D-Xylulose 5-phosphate (R01529, EC 5.1.3.1). Catalysed by ribulose-phosphate 3-epimerase: rpe1 (BDP_1189).
(5) From the product of step 3: D-Ribulose 5-phosphate <=> D-Ribose 5-phosphate. D-Ribose 5-phosphate <=> D-Ribulose 5-phosphate (R01056, EC 5.3.1.6). Catalysed by ribose 5-phosphate isomerase A: rpi (BDP_0477).
(6) D-Ribose 5-phosphate + D-Xylulose 5-phosphate <=> Sedoheptulose 7-phosphate + D-Glyceraldehyde 3-phosphate. Sedoheptulose 7-phosphate + D-Glyceraldehyde 3-phosphate <=> D-Ribose 5-phosphate + D-Xylulose 5-phosphate (R01641, EC 2.2.1.1). Catalysed by transketolase: tkt (BDP_1145).
(7) Sedoheptulose 7-phosphate + D-Glyceraldehyde 3-phosphate <=> D-Erythrose 4-phosphate + D-Fructose 6-phosphate (R08575, EC 2.2.1.2). Catalysed by transaldolase: BDP_1144.
(8) D-Erythrose 4-phosphate + D-Xylulose 5-phosphate <=> D-Fructose 6-phosphate + D-Glyceraldehyde 3-phosphate. D-Fructose 6-phosphate + D-Glyceraldehyde 3-phosphate <=> D-Erythrose 4-phosphate + D-Xylulose 5-phosphate (R01067, EC 2.2.1.1). Catalysed by transketolase: tkt.
(9) D-Fructose 6-phosphate <=> alpha-D-Glucose 6-phosphate. alpha-D-Glucose 6-phosphate <=> D-Fructose 6-phosphate (R13199, EC 5.3.1.9). Catalysed by glucose-6-phosphate isomerase: gpi (BDP_0335).
(10) alpha-D-Glucose 6-phosphate <=> beta-D-Glucose 6-phosphate (R02739, EC 5.3.1.9). Catalysed by glucose-6-phosphate isomerase: gpi.

Glycolysis, core module involving three-carbon compounds (module M00002, complete in this genome)
(1) Glycerone phosphate <=> D-Glyceraldehyde 3-phosphate. D-Glyceraldehyde 3-phosphate <=> Glycerone phosphate (R01015, EC 5.3.1.1). Catalysed by triosephosphate isomerase (TIM): BDP_1139.
(2) D-Glyceraldehyde 3-phosphate <=> 3-Phospho-D-glyceroyl phosphate. D-Glyceraldehyde 3-phosphate + Orthophosphate + NAD+ <=> 3-Phospho-D-glyceroyl phosphate + NADH + H+ (R01061, EC 1.2.1.12). Catalysed by glyceraldehyde 3-phosphate dehydrogenase (phosphorylating): gap (BDP_1514).
(3) 3-Phospho-D-glyceroyl phosphate <=> 3-Phospho-D-glycerate. ATP + 3-Phospho-D-glycerate <=> ADP + 3-Phospho-D-glyceroyl phosphate (R01512, EC 2.7.2.3). Catalysed by phosphoglycerate kinase: BDP_1136.
(4) 3-Phospho-D-glycerate <=> 2-Phospho-D-glycerate. 2-Phospho-D-glycerate <=> 3-Phospho-D-glycerate (R01518, EC 5.4.2.11). Catalysed by 2,3-bisphosphoglycerate-dependent phosphoglycerate mutase: pmg2 (BDP_0516), BDP_1223.
(5) 2-Phospho-D-glycerate <=> Phosphoenolpyruvate. 2-Phospho-D-glycerate <=> Phosphoenolpyruvate + H2O (R00658, EC 4.2.1.11). Catalysed by enolase 1/2/3: eno (BDP_0870).
(6) Phosphoenolpyruvate => Pyruvate. ATP + Pyruvate <=> ADP + Phosphoenolpyruvate (R00200, EC 2.7.1.40). Catalysed by pyruvate kinase: BDP_0904.

Serine biosynthesis, glycerate-3P => serine (module M00020, complete in this genome)
(1) 3-Phospho-D-glycerate => 3-Phosphonooxypyruvate. 3-Phospho-D-glycerate + NAD+ <=> 3-Phosphonooxypyruvate + NADH + H+ (R01513, EC 1.1.1.95). Catalysed by D-3-phosphoglycerate dehydrogenase / 2-oxoglutarate reductase: serA1 (BDP_1553).
(2) 3-Phosphonooxypyruvate => O-Phospho-L-serine. O-Phospho-L-serine + 2-Oxoglutarate <=> 3-Phosphonooxypyruvate + L-Glutamate (R04173, EC 2.6.1.52). Catalysed by phosphoserine aminotransferase: BDP_0522.
(3) O-Phospho-L-serine => L-Serine. O-Phospho-L-serine + H2O <=> L-Serine + Orthophosphate (R00582, EC 3.1.3.3). Catalysed by phosphoserine phosphatase: serB1 (BDP_0750).

Citrate cycle, first carbon oxidation, oxaloacetate => 2-oxoglutarate (module M00010, complete in this genome)
(1) Oxaloacetate + Acetyl-CoA <=> Citrate. Citrate + CoA <=> Acetyl-CoA + H2O + Oxaloacetate (R00351, EC 2.3.3.1). Catalysed by citrate synthase: gltA (BDP_0635).
(2) Citrate => Isocitrate. Citrate <=> cis-Aconitate + H2O (R01325, EC 4.2.1.3). Catalysed by aconitate hydratase A / 2-methylisocitrate dehydratase: acn (BDP_1445). Then: Isocitrate <=> cis-Aconitate + H2O (R01900, EC 4.2.1.3). Catalysed by aconitate hydratase A / 2-methylisocitrate dehydratase: acn. Alternatively: Citrate <=> Isocitrate (R01324, EC 4.2.1.3). Catalysed by aconitate hydratase A / 2-methylisocitrate dehydratase: acn.
(3) Isocitrate => 2-Oxoglutarate. Isocitrate + NADP+ <=> Oxalosuccinate + NADPH + H+ (R01899, EC 1.1.1.42). Catalysed by isocitrate dehydrogenase: icdA (BDP_1207). Then: Oxalosuccinate <=> 2-Oxoglutarate + CO2 (R00268, EC 1.1.1.42). Catalysed by isocitrate dehydrogenase: icdA. Alternatively: Isocitrate + NADP+ <=> 2-Oxoglutarate + CO2 + NADPH + H+ (R00267, EC 1.1.1.42). Catalysed by isocitrate dehydrogenase: icdA.

Pentose phosphate pathway, archaea, fructose-6P => ribose-5P (module M00580, complete in this genome)
(1) D-Fructose 6-phosphate <=> D-arabino-Hex-3-ulose 6-phosphate. D-arabino-Hex-3-ulose 6-phosphate <=> D-Fructose 6-phosphate (R05339, EC 5.3.1.27). Catalysed by 6-phospho-3-hexuloisomerase: BDP_0014.
(2) D-arabino-Hex-3-ulose 6-phosphate <=> D-Ribulose 5-phosphate. D-Ribulose 5-phosphate + Formaldehyde <=> D-arabino-Hex-3-ulose 6-phosphate (R05338, EC 4.1.2.43). Catalysed by 3-hexulose-6-phosphate synthase: BDP_0013.
(3) D-Ribulose 5-phosphate <=> D-Ribose 5-phosphate. Reaction R01056 (rpi), as in step 5 of module M00004.

Phosphate acetyltransferase-acetate kinase pathway, acetyl-CoA => acetate (module M00579, complete in this genome)
(1) Acetyl-CoA <=> Acetyl phosphate. Acetyl-CoA + Orthophosphate <=> CoA + Acetyl phosphate (R00230, EC 2.3.1.8). Catalysed by phosphate acetyltransferase: pta (BDP_1007).
(2) Acetyl phosphate <=> Acetate. ATP + Acetate <=> ADP + Acetyl phosphate (R00315, EC 2.7.2.1). Catalysed by acetate kinase: ackA (BDP_1008).

Reductive pentose phosphate cycle (Calvin cycle) (module M00165, partly present)
(1) CO2 + D-Ribulose 1,5-bisphosphate => 3-Phospho-D-glycerate. Reaction R00024. No gene is listed for this step.
(2) 3-Phospho-D-glycerate <=> 3-Phospho-D-glyceroyl phosphate. Reaction R01512 (BDP_1136), as in step 3 of module M00002.
(3) 3-Phospho-D-glyceroyl phosphate <=> D-Glyceraldehyde 3-phosphate. Reaction R01061 (gap), as in step 2 of module M00002.
(4) D-Glyceraldehyde 3-phosphate <=> Glycerone phosphate. Reaction R01015 (BDP_1139), as in step 1 of module M00002.
(5) D-Glyceraldehyde 3-phosphate + Glycerone phosphate <=> D-Fructose 1,6-bisphosphate. D-Fructose 1,6-bisphosphate <=> Glycerone phosphate + D-Glyceraldehyde 3-phosphate (R01068, EC 4.1.2.13). Catalysed by fructose-bisphosphate aldolase, class II: fba (BDP_0087).
(6) D-Fructose 1,6-bisphosphate => D-Fructose 6-phosphate. Reaction R00762. No gene is listed for this step.
(7) D-Fructose 6-phosphate + D-Glyceraldehyde 3-phosphate <=> D-Erythrose 4-phosphate + D-Xylulose 5-phosphate. Reaction R01067 (tkt), as in step 8 of module M00004.
(8) D-Erythrose 4-phosphate + Glycerone phosphate => Sedoheptulose 1,7-bisphosphate. Sedoheptulose 1,7-bisphosphate <=> Glycerone phosphate + D-Erythrose 4-phosphate (R01829, EC 4.1.2.13). Catalysed by fructose-bisphosphate aldolase, class II: fba.
(9) From the product of step 7: D-Erythrose 4-phosphate + D-Fructose 6-phosphate <=> Sedoheptulose 7-phosphate + D-Glyceraldehyde 3-phosphate. Reaction R08575 (BDP_1144), as in step 7 of module M00004.
(10) From the product of step 8: Sedoheptulose 1,7-bisphosphate => Sedoheptulose 7-phosphate. Reaction R01845. No gene is listed for this step.
(11) Sedoheptulose 7-phosphate + D-Glyceraldehyde 3-phosphate <=> D-Ribose 5-phosphate + D-Xylulose 5-phosphate. Reaction R01641 (tkt), as in step 6 of module M00004.
(12) D-Ribose 5-phosphate <=> D-Ribulose 5-phosphate. Reaction R01056 (rpi), as in step 5 of module M00004.
(13) From the product of step 11: D-Xylulose 5-phosphate <=> D-Ribulose 5-phosphate. Reaction R01529 (rpe1), as in step 4 of module M00004.
(14) D-Ribulose 5-phosphate => D-Ribulose 1,5-bisphosphate. Reaction R01523. No gene is listed for this step.

Further reactions
* Acetyl-CoA => Malonyl-CoA. ATP + Acetyl-CoA + HCO3- <=> ADP + Orthophosphate + Malonyl-CoA (R00742, EC 6.4.1.2). Catalysed by acetyl-CoA/propionyl-CoA/long-chain acyl-CoA carboxylase, biotin carboxylase, biotin carboxyl carrier protein: BDP_0107, accC (BDP_0360).
* Propanoyl-CoA => (S)-Methylmalonyl-CoA. ATP + Propanoyl-CoA + HCO3- <=> ADP + Orthophosphate + (S)-Methylmalonyl-CoA (R01859, EC 6.4.1.3). Catalysed by propionyl-CoA carboxylase beta subunit: accD (BDP_0361); acetyl-CoA/propionyl-CoA/long-chain acyl-CoA carboxylase, biotin carboxylase, biotin carboxyl carrier protein: BDP_0107, accC.
* Succinate <=> Fumarate. Quinone + Succinate <=> Hydroquinone + Fumarate (R02164, EC 1.3.5.1). Catalysed by succinate dehydrogenase flavoprotein subunit: sdhA (BDP_0804); succinate dehydrogenase iron-sulfur subunit: sdhB (BDP_0803).
* Phosphoenolpyruvate => Oxaloacetate. Orthophosphate + Oxaloacetate <=> H2O + Phosphoenolpyruvate + CO2 (R00345, EC 4.1.1.31). Catalysed by phosphoenolpyruvate carboxylase: BDP_0023.
* Succinate <=> Succinyl-CoA. ATP + Succinate + CoA <=> ADP + Orthophosphate + Succinyl-CoA (R00405, EC 6.2.1.5). Catalysed by succinyl-CoA synthetase alpha subunit: BDP_1171; succinyl-CoA synthetase beta subunit: BDP_1172.
* alpha-D-Glucose => alpha-D-Glucose 6-phosphate. Polyphosphate + alpha-D-Glucose <=> Polyphosphate + alpha-D-Glucose 6-phosphate (R02189, EC 2.7.1.63). Catalysed by polyphosphate glucokinase: BDP_1336.
* Glycine => L-Serine. 5,10-Methylenetetrahydrofolate + Glycine + H2O <=> Tetrahydrofolate + L-Serine (R00945, EC 2.1.2.1). Catalysed by glycine hydroxymethyltransferase: BDP_1264.
* Glycine => Ammonia. Glycine + Tetrahydrofolate + NAD+ <=> 5,10-Methylenetetrahydrofolate + Ammonia + CO2 + NADH + H+ (R01221, EC 1.4.1.27). Catalysed by dihydrolipoyl dehydrogenase: pdhD (BDP_1305); glycine cleavage system H protein: gcvH (BDP_1808).
* Formate + Tetrahydrofolate => 10-Formyltetrahydrofolate. Tetrahydrofolate + Formate + ATP <=> ADP + Orthophosphate + 10-Formyltetrahydrofolate (R00943, EC 6.3.4.3). Catalysed by formate--tetrahydrofolate ligase: fhs (BDP_0257).
* 10-Formyltetrahydrofolate => 5,10-Methenyltetrahydrofolate. 5,10-Methenyltetrahydrofolate + H2O <=> 10-Formyltetrahydrofolate + H+ (R01655, EC 3.5.4.9). Catalysed by methylenetetrahydrofolate dehydrogenase (NADP+) / methenyltetrahydrofolate cyclohydrolase: BDP_0899.
* 5,10-Methenyltetrahydrofolate => 5,10-Methylenetetrahydrofolate. 5,10-Methylenetetrahydrofolate + NADP+ <=> 5,10-Methenyltetrahydrofolate + NADPH (R01220, EC 1.5.1.5). Catalysed by methylenetetrahydrofolate dehydrogenase (NADP+) / methenyltetrahydrofolate cyclohydrolase: BDP_0899.
* 5,10-Methylenetetrahydrofolate => 5-Methyltetrahydrofolate. 5-Methyltetrahydrofolate + NAD+ <=> 5,10-Methylenetetrahydrofolate + NADH + H+ (R07168, EC 1.5.1.54). Catalysed by methylenetetrahydrofolate reductase (NADH): fadh2 (BDP_1086).
* 2-Dehydro-3-deoxy-D-gluconate => 2-Dehydro-3-deoxy-6-phospho-D-gluconate. ATP + 2-Dehydro-3-deoxy-D-gluconate <=> ADP + 2-Dehydro-3-deoxy-6-phospho-D-gluconate (R01541, EC 2.7.1.45). Catalysed by 2-dehydro-3-deoxygluconokinase: BDP_0012.
* Dihydrolipoylprotein => Lipoylprotein. Dihydrolipoylprotein + NAD+ <=> Lipoylprotein + NADH + H+ (R03815, EC 1.8.1.4). Catalysed by dihydrolipoyl dehydrogenase: pdhD.
* L-Serine => O-Acetyl-L-serine. L-Serine + Acetyl-CoA <=> O-Acetyl-L-serine + CoA (R00586, EC 2.3.1.30). Catalysed by serine O-acetyltransferase: BDP_1825.
* D-Ribose 5-phosphate <=> 5-Phospho-alpha-D-ribose 1-diphosphate. ATP + D-Ribose 5-phosphate <=> AMP + 5-Phospho-alpha-D-ribose 1-diphosphate (R01049, EC 2.7.6.1). Catalysed by ribose-phosphate pyrophosphokinase: prsA (BDP_1260), prsA (BDP_2023).
* (Z)-But-2-ene-1,2,3-tricarboxylate <=> (2S,3R)-3-Hydroxybutane-1,2,3-tricarboxylate. (2S,3R)-3-Hydroxybutane-1,2,3-tricarboxylate <=> (Z)-But-2-ene-1,2,3-tricarboxylate + H2O (R04425, EC 4.2.1.99). Catalysed by aconitate hydratase A / 2-methylisocitrate dehydratase: acn.
* Pyruvate => Acetyl-CoA. Pyruvate + CoA + NAD+ <=> Acetyl-CoA + CO2 + NADH + H+ (R00209, EC 1.2.1.104). Catalysed by dihydrolipoyl dehydrogenase: pdhD.
* Succinate semialdehyde <=> 4-Hydroxybutanoic acid. 4-Hydroxybutanoic acid + NAD+ <=> Succinate semialdehyde + NADH + H+ (R01644, EC 1.1.1.61). Catalysed by 4-hydroxybutyrate dehydrogenase: adh2 (BDP_2141).
* 2-Oxoglutarate => Succinyl-CoA. 2-Oxoglutarate + CoA + NAD+ <=> Succinyl-CoA + CO2 + NADH + H+ (R08549, EC 1.2.1.105). Catalysed by dihydrolipoyl dehydrogenase: pdhD.
* alpha-D-Glucose 6-phosphate <=> beta-D-Fructose 6-phosphate (R02740, EC 5.3.1.9). Catalysed by glucose-6-phosphate isomerase: gpi.
* L-Serine => Ammonia + Pyruvate. L-Serine <=> Pyruvate + Ammonia (R00220, EC 4.3.1.17, 4.3.1.19). Catalysed by L-serine dehydratase: sdaA (BDP_0875); threonine dehydratase: tdcB (BDP_2220).
* D-Gluconic acid => 6-Phospho-D-gluconate. ATP + D-Gluconic acid <=> ADP + 6-Phospho-D-gluconate (R01737, EC 2.7.1.12). Catalysed by gluconokinase: BDP_0297.

Modules complete in this genome
* Serine biosynthesis, glycerate-3P => serine (M00020)
* Citrate cycle, first carbon oxidation, oxaloacetate => 2-oxoglutarate (M00010)
* Glycolysis, core module involving three-carbon compounds (M00002)
* Pentose phosphate pathway (Pentose phosphate cycle) (M00004)
* PRPP biosynthesis, ribose-5P => PRPP (M00005)
* Pentose phosphate pathway, oxidative phase, glucose-6P => ribulose-5P (M00006)
* Pentose phosphate pathway, non-oxidative phase, fructose-6P => ribose-5P (M00007)
* Phosphate acetyltransferase-acetate kinase pathway, acetyl-CoA => acetate (M00579)
* Pentose phosphate pathway, archaea, fructose-6P => ribose-5P (M00580)
